Path2Models BMID000000140717: Tyrosine metabolism
Organism: Desulfotalea psychrophila (strain LSv54 / DSM 12343)
5 reactions and 12 genes.
The model assigns no subsystems; reactions are grouped by the KEGG pathway of their KEGG reaction, so a group may be only a fragment of its pathway. Arrows are two-way because the pipeline did not curate directions.

1. L-tyrosine:2-oxoglutarate aminotransferase (MNXR32524_i), EC 2.6.1.1, 2.6.1.5, 2.6.1.57, 2.6.1.9
   2-oxoglutarate + L-tyrosine zwitterion ⇌ 3-(4-hydroxyphenyl)pyruvate + L-glutamate  (intracellular)
   Genes: DP2938 or DP0642 or DP0617

2. L-Tyrosine:oxygen oxidoreductase (deaminating) (MNXR14134_i), EC 1.4.3.2
   H(+) + H2O + dioxygen + L-tyrosine zwitterion ⇌ H(+) + NH4(+) + 3-(4-hydroxyphenyl)pyruvate + hydrogen peroxide  (intracellular)
   Genes: DP0617 or DP0642 or DP2938

3. L-tyrosine:pyruvate aminotransferase (MNXR18726_i), EC 2.6.1.58
   pyruvate + L-tyrosine zwitterion ⇌ 3-(4-hydroxyphenyl)pyruvate + L-alanine zwitterion  (intracellular)
   Genes: DP0617 or DP0642 or DP2938

4. 3,4-dihydroxyphenylethyleneglycol:NAD+ oxidoreductase (MNXR111_i), EC 1.1.1.1
   3,4-dihydroxyphenylethyleneglycol + NAD(+) ⇌ H(+) + NADH(2-) + 3,4-dihydroxymandelaldehyde  (intracellular)
   Genes: DP0950 or DP0951 or DP0952 or DP0955 or MetaCyc_GJW5_968_MONOMER or MetaCyc_GJW5_978_MONOMER or MetaCyc_GJW5_979_MONOMER or MetaCyc_GJW5_980_MONOMER or MetaCyc_GJW5_1066_MONOMER

5. 4-Hydroxyphenylethanol:NAD+ oxidoreductase (MNXR15629_i), EC 1.1.1.1, 1.1.1.90
   H(+) + NADH(2-) + (4-hydroxyphenyl)acetaldehyde ⇌ 2-(4-hydroxyphenyl)ethanol + NAD(+)  (intracellular)
   Genes: MetaCyc_GJW5_968_MONOMER or MetaCyc_GJW5_978_MONOMER or MetaCyc_GJW5_979_MONOMER or MetaCyc_GJW5_980_MONOMER or MetaCyc_GJW5_1066_MONOMER